# Cardiolipin Biosynthesis CL(i-13:0/i-14:0/i-15:0/a-15:0) (SMP0057703, PW058628)

Organism: Homo sapiens
Category: Disease

## Description
Cardiolipin (CL) is an important component of the inner mitochondrial membrane where it constitutes about 20% of the total lipid composition. It is essential for the optimal function of numerous enzymes that are involved in mitochondrial energy metabolism. (Wikipedia) Cardiolipin biosynthesis occurs mainly in the mitochondria, but there also exists an alternative synthesis route for CDP-diacylglycerol that takes place in the endoplasmic reticulum. This second route may supplement this pathway. All membrane-localized enzymes are coloured dark green in the image. First, dihydroxyacetone phosphate (or glycerone phosphate) from glycolysis is used by the cytosolic enzyme glycerol-3-phosphate dehydrogenase [NAD(+)] to synthesize sn-glycerol 3-phosphate. Second, the mitochondrial outer membrane enzyme glycerol-3-phosphate acyltransferase esterifies an acyl-group to the sn-1 position of sn-glycerol 3-phosphate to form 1-acyl-sn-glycerol 3-phosphate (lysophosphatidic acid or LPA). Third, the enzyme 1-acyl-sn-glycerol-3-phosphate acyltransferase converts LPA into phosphatidic acid (PA or 1,2-diacyl-sn-glycerol 3-phosphate) by esterifying an acyl-group to the sn-2 position of the glycerol backbone. PA is then transferred to the inner mitochondrial membrane to continue cardiolipin synthesis. Fourth, magnesium-dependent phosphatidate cytidylyltransferase catalyzes the conversion of PA into CDP-diacylglycerol. Fifth, CDP-diacylglycerol--glycerol-3-phosphate 3-phosphatidyltransferase synthesizes phosphatidylglycerophosphate (PGP). Sixth, phosphatidylglycerophosphatase and protein-tyrosine phosphatase dephosphorylates PGP to form phosphatidylglycerol (PG). Last, cardiolipin synthase catalyzes the synthesis of cardiolipin by transferring a phosphatidyl group from a second CDP-diacylglycerol to PG. It requires a divalent metal cation cofactor. Newly synthesized cardiolipins undergo remodeling, a process carried out by the enzyme tafazzin. A mutated tafazzin gene disrupts this post-synthetic remodeling and causes Barth syndrome (BTHS), an X-linked human disease (PMID: 16973164). BTHS patients seem to lack acyl specificity and consequently, many potential cardiolipin species can exist (PMID: 16226238).

## Steps
1. NADH + Dihydroxyacetone phosphate + Hydrogen Ion => NAD + Glycerol 3-phosphate; catalyst: Glycerol-3-phosphate dehydrogenase [NAD(+)], cytoplasmic (GPD1)
2. Isotridecanoyl-CoA + Glycerol 3-phosphate => Coenzyme A + LPA(i-13:0/0:0); catalyst: Glycerol-3-phosphate acyltransferase 1, mitochondrial (GPAM)
3. LPA(i-13:0/0:0) + Isotetradecanoyl-CoA => Coenzyme A + PA(i-13:0/i-14:0); catalyst: 1-acyl-sn-glycerol-3-phosphate acyltransferase epsilon (AGPAT5)
4. Cytidine triphosphate + PA(i-13:0/i-14:0) => CDP-DG(i-13:0/i-14:0) + Pyrophosphate; catalyst: Phosphatidate cytidylyltransferase 2 (CDS2); EC 2.7.7.41
5. CDP-DG(i-13:0/i-14:0) + Glycerol 3-phosphate => Cytidine monophosphate + PGP(i-13:0/i-14:0); catalyst: CDP-diacylglycerol--glycerol-3-phosphate 3-phosphatidyltransferase, mitochondrial (PGS1); EC 2.7.8.5
6. Water + PGP(i-13:0/i-14:0) => Phosphate + PG(i-13:0/i-14:0); catalyst: Phosphatidylglycerophosphatase and protein-tyrosine phosphatase 1 (PTPMT1)
7. CDP-DG(i-15:0/a-15:0) + PG(i-13:0/i-14:0) => Cytidine monophosphate + CL(i-13:0/i-14:0/i-15:0/a-15:0); catalyst: Cardiolipin synthase (CRLS1)

## Linked pathways
Glycolysis via Dihydroxyacetone phosphate

## Proteins
Phosphatidate cytidylyltransferase 2 (CDS2, O95674); Cardiolipin synthase (CRLS1, Q9UJA2); CDP-diacylglycerol--glycerol-3-phosphate 3-phosphatidyltransferase, mitochondrial (PGS1, Q32NB8); Glycerol-3-phosphate acyltransferase 1, mitochondrial (GPAM, Q9HCL2); Glycerol-3-phosphate dehydrogenase [NAD(+)], cytoplasmic (GPD1, P21695); Phosphatidylglycerophosphatase and protein-tyrosine phosphatase 1 (PTPMT1, Q8WUK0); 1-acyl-sn-glycerol-3-phosphate acyltransferase epsilon (AGPAT5, Q9NUQ2)

## Metabolites
CDP-DG(i-13:0/i-14:0); CDP-DG(i-15:0/a-15:0); CL(i-13:0/i-14:0/i-15:0/a-15:0); Coenzyme A; Cytidine monophosphate; Cytidine triphosphate; Dihydroxyacetone phosphate; Glycerol 3-phosphate; Hydrogen Ion; Isotetradecanoyl-CoA; Isotridecanoyl-CoA; LPA(i-13:0/0:0); NAD; NADH; PA(i-13:0/i-14:0); PG(i-13:0/i-14:0); PGP(i-13:0/i-14:0); Phosphate; Pyrophosphate; Water

## References
PMID 16678169, PMID 21173190, PMID 22409430, PMID 18238778, PMID 16460752, PMID 24549054, PMID 7772607, PMID 14702039, PMID 17974005